AGORA2 Enterococcus faecium TX0133a04: Methionine and cysteine metabolism
Organism: Enterococcus faecium TX0133a04
20 reactions and 36 genes.

reaction | equation | compartment | EC | gene rule | PMID
Methyltransferase | 5 Methyltetrahydropteroyltri L glutamate + S-Adenosyl-L-homocysteine + H+ <=> S-Adenosyl-L-methionine + Tetrahydropteroyltri L glutamate | cytosol | 2.1.1.- | E6A31_RS03090 | -
S-adenosyl-L-methionine:S-adenosyl-L-methionine 3-amino-3-carboxypropyltransferase | 3 S-Adenosyl-L-methionine <=> 3 5-Methylthioadenosine + 4 H+ + Nicotianamine | cytosol | - | E6A31_RS02035 or HMPREF9525_RS11020 | -
Adenosylhomocysteinase | S-Adenosyl-L-homocysteine + H2O <=> Adenosine + L-homocysteine | cytosol | 3.3.1.1 | WP_002301349.1 or E6A31_RS06975 or WP_002298881.1 or WP_002300333.1 or HMPREF9525_RS14030 or HMPREF9525_RS08835 | -
Cystathionine Beta-Synthase | L-homocysteine + L-serine => L-cystathionine + H2O | cytosol | 4.2.1.22 | 749523.3.1840_8.peg or 749523.3.2242_5.peg | -
Cystathionine G-Lyase | L-cystathionine + H2O => 2-Oxobutanoate + L-cysteine + Ammonium | cytosol | 4.4.1.1 | HMPREF9525_RS09040 | -
O-succinylhomoserine lyase (elimination), reversible | H2O + O-Succinyl-L-homoserine <=> 2-Oxobutanoate + H+ + Ammonium + Succinate | cytosol | 4.2.99.9 | WP_002301236.1 | -
O-succinylhomoserine lyase reversible | L-cysteine + O-Succinyl-L-homoserine <=> L-cystathionine + H+ + Succinate | cytosol | 4.2.99.9 | WP_002301236.1 | -
cystathionine b-lyase | L-cystathionine + H2O => L-homocysteine + Ammonium + Pyruvate | cytosol | 4.4.1.8 | HMPREF9525_RS08795 | -
5 methyltetrahydropteroyltriglutamate homocysteine S methyltransferase | 5 Methyltetrahydropteroyltri L glutamate + L-homocysteine => L-methionine + Tetrahydropteroyltri L glutamate | cytosol | 2.1.1.14 | 749523.3.1_20.peg or 749523.3.466_20.peg | -
Methionine Adenosyltransferase | ATP + H2O + L-methionine => S-Adenosyl-L-methionine + phosphate + Diphosphate | cytosol | 2.5.1.6 | HMPREF9525_RS14460 | -
L-methionine-S-oxide reductase, reversible | L-Methionine Sulfoxide + Reduced thioredoxin <=> H2O + L-methionine + Oxidized thioredoxin | cytosol | 1.8.4.13, 1.8.4.14 | HMPREF9525_RS07685 or HMPREF9525_RS03245 or HMPREF9525_RS00580 | -
cysteine synthase (Thiosulfate) | O-Acetyl-L-serine + Reduced thioredoxin + thiosulfate(2-) <=> Acetate + L-cysteine + H+ + Sulfite + Oxidized thioredoxin | cytosol | 2.5.1.47 | HMPREF9525_RS11020 or E6A31_RS02035 | -
Cysteine Desulfhydrase | L-cysteine + H2O => Hydrogen sulfide + Ammonium + Pyruvate | cytosol | 4.4.1.1 | HMPREF9525_RS09040 or HMPREF9525_RS08795 | -
cysteine synthase | O-Acetyl-L-serine + Hydrogen sulfide => Acetate + L-cysteine + H+ | cytosol | 2.5.1.47 | 749523.3.1840_8.peg or 749523.3.2242_5.peg | -
3-sulfolactate bisulfite-lyase | 3-Sulfolactate <=> H+ + Pyruvate + Sulfite | cytosol | - | WP_002289210.1 or HMPREF9525_RS03685 or gloA or E6A31_RS07350 | -
S-adenosylhomocysteine nucleosidase reversible | S-Adenosyl-L-homocysteine + H2O <=> Adenine + S-Ribosyl-L-homocysteine | cytosol | 3.2.2.9 | HMPREF9525_RS04765 and HMPREF9525_RS04765 | -
S-ribosylhomocysteine cleavage enzyme | S-Ribosyl-L-homocysteine => 4,5-dihydroxy-2,3-pentanedione + L-homocysteine | cytosol | 4.4.1.21 | E6A31_RS02020 or HMPREF9525_RS09045 | -
3-Mercaptolactate:NAD+ Oxidoreductase | 3-Mercaptolactate + NAD+ <=> H+ + 3-mercaptopyruvate + NADH | cytosol | 1.1.1.27 | E6A31_RS12500 or HMPREF9525_RS01795 or HMPREF9525_RS04100 or E6A31_RS06465 | -
Serine acetyltransferase (EC 2.3.1.30) | Acetyl-CoA + L-serine => O-Acetyl-L-serine + CoA | cytosol | 2.3.1.30 | 749523.3.1833_3.peg or 749523.3.2477_1.peg or 749523.3.2498_2.peg | -
L-Serine Ammonia-Lyase Ec:4.3.1.17 | L-serine => Ammonium + Pyruvate | cytosol | 4.3.1.17 | HMPREF9525_RS02990 and HMPREF9525_RS02985 | -

Genes: E6A31_RS03090, WP_002301349.1, E6A31_RS06975, WP_002298881.1, WP_002300333.1, HMPREF9525_RS14030, HMPREF9525_RS08835, HMPREF9525_RS04765, E6A31_RS02035, HMPREF9525_RS11020, HMPREF9525_RS09040, HMPREF9525_RS08795, 749523.3.1840_8.peg, 749523.3.2242_5.peg, E6A31_RS12500, HMPREF9525_RS01795, HMPREF9525_RS04100, E6A31_RS06465, HMPREF9525_RS14460, HMPREF9525_RS07685, HMPREF9525_RS03245, HMPREF9525_RS00580, 749523.3.1_20.peg, 749523.3.466_20.peg, E6A31_RS02020, HMPREF9525_RS09045, 749523.3.1833_3.peg, 749523.3.2477_1.peg, 749523.3.2498_2.peg, WP_002301236.1, WP_002289210.1, HMPREF9525_RS03685, gloA, E6A31_RS07350, HMPREF9525_RS02990, HMPREF9525_RS02985